Drug metabolism - other enzymes in Campylobacter gracilis
Subsystem of 824.5 (emmamglass/PATHGENN), a genome-scale metabolic model of Campylobacter gracilis. It holds 3 reactions and 3 genes.
The model file names no subsystems; reactions are grouped by the subsystem or pathway that their identifiers have in BiGG, VMH, KEGG or MetaCyc, so a group may be only a fragment of its pathway.
The model names genes by KEGG entries, such as cgra:CGRAC_0669. These are probably homologs, not this organism's own genes.

1. 6-thioinosine 5'-monophosphate:NAD+ oxidoreductase (rxn11768_c), EC 1.1.1.205
   6-Thioinosine 5'-monophosphate + H2O + NAD <-> 6-Thioxanthine 5'-monophosphate + NADH + H+  (cytosol)
   Genes: cgra:CGRAC_0669

2. 6-Thioxanthine 5'-Monophosphate:L-Glutamine Amido-Ligase (Amp-Forming) (rxn11772_c), EC 6.3.5.2
   H2O + ATP + L-Glutamine + 6-Thioxanthine 5'-monophosphate <-> 6-Thioguanosine monophosphate + PPi + AMP + L-Glutamate + 3 H+  (cytosol)
   Genes: cgra:CGRAC_0455

3. 5'-deoxy-5-fluorocytidine aminohydrolase (rxn11749_c), EC 3.5.4.5
   5'-Deoxy-5-fluorocytidine + H2O + H+ <-> Doxifluridine + NH3  (cytosol)
   Genes: dau:Daud_2046

Genes: cgra:CGRAC_0669, dau:Daud_2046, cgra:CGRAC_0455